Teichoic acid biosynthesis - Legionella pneumophila subsp. pneumophila LPE509
KEGG pathway lpu00552
Organism: Legionella pneumophila subsp. pneumophila LPE509 (Prokaryotes > Bacteria > other Gammaproteobacteria > Legionella)
Genes are placed on KEGG's reference pathway by orthology. The organism may not use every step.
Class: Metabolism > Glycan biosynthesis and metabolism

[Reactions]
* UDP-D-glucose + 1,2-Diacyl-sn-glycerol => alpha-Glc-DAG. UDP-D-glucose + 1,2-Diacyl-sn-glycerol <=> UDP + alpha-Glc-DAG (R12902, EC 2.4.1.337). Catalysed by 1,2-diacylglycerol 3-alpha-glucosyltransferase: LPE509_01564.
